Glutamate metabolism in Carnobacterium maltaromaticum
Subsystem of Carnobacterium_maltaromaticum_S42_bc37_testmultiplegenomes (TheMEMOLab/SalmonMicrobialGenomeAtlas_SMGA), a genome-scale metabolic model of Carnobacterium maltaromaticum. It holds 6 reactions and 10 genes.

1. D-alanine transaminase (ALATA_D), EC 2.6.1.21
   2-Oxoglutarate + D-alanine ⇌ D-Glutamate + Pyruvate  (cytosol)
   Genes: Carnobacterium_maltaromaticum_S42_bc37__testmultiplegenomes.RAST.CDS.1326

2. glutamate racemase (GLUR), EC 5.1.1.3
   D-Glutamate ⇌ L-glutamate  (cytosol)
   Genes: Carnobacterium_maltaromaticum_S42_bc37__testmultiplegenomes.RAST.CDS.2553

3. Glutamine Synthetase (GLNS), EC 6.3.1.2
   ATP + L-glutamate + Ammonium → ADP + L-glutamine + H+ + phosphate  (cytosol)
   Genes: Carnobacterium_maltaromaticum_S42_bc37__testmultiplegenomes.RAST.CDS.2374

4. glutaminase (GLUN), EC 1.4.1.13, 1.4.7.1, 3.5.1.2
   L-glutamine + H2O → L-glutamate + Ammonium  (cytosol)
   Genes: (Carnobacterium_maltaromaticum_S42_bc37__testmultiplegenomes.RAST.CDS.2002 or Carnobacterium_maltaromaticum_S42_bc37__testmultiplegenomes.RAST.CDS.2003) or Carnobacterium_maltaromaticum_S42_bc37__testmultiplegenomes.RAST.CDS.2004

5. Glutamate Decarboxylase (GLUDC), EC 4.1.1.15
   L-glutamate + H+ → 4-Aminobutanoate + CO2  (cytosol)
   Genes: Carnobacterium_maltaromaticum_S42_bc37__testmultiplegenomes.RAST.CDS.428 or Carnobacterium_maltaromaticum_S42_bc37__testmultiplegenomes.RAST.CDS.850 or Carnobacterium_maltaromaticum_S42_bc37__testmultiplegenomes.RAST.CDS.4181

6. glutamate dehydrogenase (NADP) (GLUDy), EC 1.4.1.13, 1.4.1.3, 1.4.1.4
   L-glutamate + H2O + NADP+ ⇌ 2-Oxoglutarate + H+ + NADPH + Ammonium  (cytosol)
   Genes: Carnobacterium_maltaromaticum_S42_bc37__testmultiplegenomes.RAST.CDS.1602

Genes: Carnobacterium_maltaromaticum_S42_bc37__testmultiplegenomes.RAST.CDS.1326, Carnobacterium_maltaromaticum_S42_bc37__testmultiplegenomes.RAST.CDS.2374, Carnobacterium_maltaromaticum_S42_bc37__testmultiplegenomes.RAST.CDS.428, Carnobacterium_maltaromaticum_S42_bc37__testmultiplegenomes.RAST.CDS.850, Carnobacterium_maltaromaticum_S42_bc37__testmultiplegenomes.RAST.CDS.4181, Carnobacterium_maltaromaticum_S42_bc37__testmultiplegenomes.RAST.CDS.1602, Carnobacterium_maltaromaticum_S42_bc37__testmultiplegenomes.RAST.CDS.2002, Carnobacterium_maltaromaticum_S42_bc37__testmultiplegenomes.RAST.CDS.2003, Carnobacterium_maltaromaticum_S42_bc37__testmultiplegenomes.RAST.CDS.2004, Carnobacterium_maltaromaticum_S42_bc37__testmultiplegenomes.RAST.CDS.2553